One subsystem of AGORA2 Staphylococcus aureus M1565, a genome-scale metabolic model of Staphylococcus aureus M1565, version 2.01: 22 reactions and 23 genes.

1. aspartate kinase, irreversible
   L-aspartate + ATP → 4-Phospho-L-aspartate + ADP  (cytosol)
   Genes: 1158505.3.2256.peg or 1158505.3.2321.peg

2. aspartate-semialdehyde dehydrogenase, EC 1.2.1.11
   L-Aspartate 4-semialdehyde + NADP+ + phosphate ⇌ 4-Phospho-L-aspartate + H+ + NADPH  (cytosol)
   Genes: 1158505.3.2322_2.peg
   MetaNetX MNXR832

3. choline dehydrogenase, EC 1.1.1.-, 1.1.1.1
   Choline + NAD+ → betaine aldehyde + H+ + NADH  (cytosol)
   Genes: UEQ_RS08475
   Rhea 33054; KEGG R08557; MetaNetX MNXR96697

4. betaine-aldehyde dehydrogenase, EC 1.2.1.8
   betaine aldehyde + H2O + NAD+ → glycine betaine + 2 H+ + NADH  (cytosol)
   Genes: UEQ_RS08480
   Rhea 15308; KEGG R02565; MetaNetX MNXR96237

5. betaine-aldehyde dehydrogenase, EC 1.2.1.8
   betaine aldehyde + H2O + NADP+ → glycine betaine + 2 H+ + NADPH  (cytosol)
   Genes: UEQ_RS08480
   Rhea 30070; KEGG R02566; MetaNetX MNXR96238

6. glycerate dehydrogenase, EC 1.1.1.29
   H+ + 3-hydroxypyruvate + NADH ⇌ D-glycerate + NAD+  (cytosol)
   Genes: UEQ_RS06970 or UEQ_RS13325
   MetaNetX MNXR2769

7. Glycerate dehydrogenase (NADP), EC 1.1.1.79, 1.1.1.81
   H+ + 3-hydroxypyruvate + NADPH ⇌ D-glycerate + NADP+  (cytosol)
   Genes: UEQ_RS06970 or UEQ_RS13325
   MetaNetX MNXR3016

8. homoserine dehydrogenase (NADH), EC 1.1.1.3
   L-homoserine + NAD+ ⇌ L-Aspartate 4-semialdehyde + H+ + NADH  (cytosol)
   Genes: 1158505.3.2257.peg
   MetaNetX MNXR3044

9. homoserine dehydrogenase (NADPH), EC 1.1.1.3
   L-homoserine + NADP+ ⇌ L-Aspartate 4-semialdehyde + H+ + NADPH  (cytosol)
   Genes: 1158505.3.2257.peg
   MetaNetX MNXR3045

10. homoserine kinase, EC 2.7.1.39
   ATP + L-homoserine → ADP + H+ + O-phosphonato-L-homoserine(2-)  (cytosol)
   Genes: 1158505.3.2259_6.peg
   Rhea 13988; KEGG R01771; MetaNetX MNXR100737

11. Threonine Synthase, EC 4.2.3.1
   H2O + O-phosphonato-L-homoserine(2-) → phosphate + L-threonine  (cytosol)
   Genes: 1158505.3.2258.peg
   KEGG R01466; MetaNetX MNXR104846

12. Threonine aldolase
   L-threonine → Acetaldehyde + Glycine  (cytosol)
   Genes: 1158505.3.2245.peg

13. glycine-cleavage complex, EC 1.4.4.2
   Glycine + H+ + Lipoylprotein → S-Aminomethyldihydrolipoylprotein + CO2  (cytosol)
   Genes: UEQ_RS16790 or UEQ_RS16795
   MetaNetX MNXR55549

14. glycine cleavage complex, EC 2.1.2.10
   S-Aminomethyldihydrolipoylprotein + 5,6,7,8-Tetrahydrofolate → Dihydrolipolprotein + 5,10-Methylenetetrahydrofolate + Ammonium  (cytosol)
   Genes: UEQ_RS12840 and UEQ_RS16800
   MetaNetX MNXR82977

15. glycine-cleavage complex, EC 1.8.1.4
   Dihydrolipolprotein + NAD+ → H+ + Lipoylprotein + NADH  (cytosol)
   Genes: (unknown gene and UEQ_RS12840) or (UEQ_RS16790 and UEQ_RS16795 and UEQ_RS12840)
   MetaNetX MNXR2572

16. Glycine Hydroxymethyltransferase, Reversible, EC 2.1.2.1
   L-serine + 5,6,7,8-Tetrahydrofolate ⇌ Glycine + H2O + 5,10-Methylenetetrahydrofolate  (cytosol)
   Genes: 1158505.3.365.peg
   Rhea 15484; KEGG R00945; MetaNetX MNXR100142

17. glycine C-acetyltransferase irreversible
   Acetyl-CoA + Glycine → L-2-amino-3-oxobutanoic acid + CoA  (cytosol)
   Genes: 1158505.3.1464_4.peg

18. L-threonine dehydrogenase, EC 1.1.1.103
   NAD+ + L-threonine → L-2-amino-3-oxobutanoic acid + H+ + NADH  (cytosol)
   Genes: 1158505.3.1467.peg
   MetaNetX MNXR69968

19. L-Threonine Deaminase, EC 4.3.1.19
   L-threonine → 2-Oxobutanoate + Ammonium  (cytosol)
   Genes: 1158505.3.2365_2.peg or 1158505.3.315_3.peg
   KEGG R00996; MetaNetX MNXR104714

20. 3-Phospho-D-glycerateNAD+ 2-oxidoreductase, EC 1.1.1.95
   3-Phospho-D-glycerate + NAD+ ⇌ 3-phosphonatooxypyruvate(3-) + H+ + NADH  (cytosol)
   Genes: UEQ_RS04345
   MetaNetX MNXR4184

21. Phosphoserine Transaminase, EC 2.6.1.52
   3-phosphonatooxypyruvate(3-) + L-glutamate → 2-Oxoglutarate + O-Phospho-L-serine  (cytosol)
   Genes: 1158505.3.65_3.peg
   Rhea 14332; KEGG R04173; MetaNetX MNXR103225

22. Phosphoserine Phosphatase (L-Serine), EC 3.1.3.3
   H2O + O-Phospho-L-serine → phosphate + L-serine  (cytosol)
   Genes: 1158505.3.67_4.peg
   Rhea 21211; KEGG R00582; MetaNetX MNXR103260

Genes: 1158505.3.2322_2.peg, 1158505.3.2256.peg, 1158505.3.2321.peg, UEQ_RS08480, UEQ_RS08475, UEQ_RS16790, UEQ_RS16795, UEQ_RS12840, UEQ_RS16800, 1158505.3.365.peg, 1158505.3.1464_4.peg, UEQ_RS06970, UEQ_RS13325, 1158505.3.2257.peg, 1158505.3.2259_6.peg, UEQ_RS04345, 1158505.3.65_3.peg, 1158505.3.67_4.peg, 1158505.3.2245.peg, 1158505.3.1467.peg, 1158505.3.2365_2.peg, 1158505.3.315_3.peg, 1158505.3.2258.peg

Subsystem: Glycine, serine, alanine, and threonine metabolism